Terpenoid backbone biosynthesis in an organism or community that the file does not name
Subsystem of AAA278O22_SEED_model (celawson87/reverseEcology), a genome-scale metabolic model of an organism or community that the file does not name. It holds 6 reactions and 5 genes.
The model file names no subsystems; reactions are grouped by the subsystem or pathway that their identifiers have in BiGG, VMH, KEGG or MetaCyc, so a group may be only a fragment of its pathway.

- 4--cytidine5-diphospho-2-C-methyl-D-erythritol + ATP <-> 2-phospho-4--cytidine5-diphospho-2-C-methyl-D-erythritol + ADP in the cytosol_0. ATP: 4-(Cytidine 5'-diphospho)-2-C-methyl-D-erythritol (EC 2.7.1.148), encoded by kb|g.261686.CDS.1067.
- 2-phospho-4--cytidine5-diphospho-2-C-methyl-D-erythritol <-> 2-C-methyl-D-erythritol2-4-cyclodiphosphate + CMP in the cytosol_0. 2-Phospho-4-(cytidine 5'-diphospho)-2-C-methyl-D-erythritol (EC 4.6.1.12), encoded by kb|g.261686.CDS.534.
- 7 Isopentenyldiphosphate + trans,trans,cis-Geranylgeranyl diphosphate -> Bactoprenyl diphosphate + 7 PPi in the cytosol_0. di-trans,poly-cis-Decaprenyl-diphosphate:isopentenyl-diphosphate (EC 2.5.1.31), encoded by kb|g.261686.CDS.4.
- NADP + 2-C-methyl-D-erythritol4-phosphate <-> H+ + 1-deoxy-D-xylulose5-phosphate + NADPH in the cytosol_0. 1-Deoxy-D-xylulose-5-phosphate isomeroreductase (EC 1.1.1.267), encoded by kb|g.261686.CDS.369.
- Isopentenyldiphosphate + DMAPP -> PPi + Geranyldiphosphate in the cytosol_0. Dimethylallyl-diphosphate:isopentenyl-diphosphate (EC 2.5.1.1), encoded by unknown gene and kb|g.261686.CDS.786 and unknown genes.
- Isopentenyldiphosphate + Geranyldiphosphate -> PPi + Farnesyldiphosphate in the cytosol_0. Geranyl-diphosphate:isopentenyl-diphosphate geranyltrans-transferase (EC 2.5.1.1), encoded by unknown gene and kb|g.261686.CDS.786 and unknown genes.

Genes: kb|g.261686.CDS.534, kb|g.261686.CDS.1067, kb|g.261686.CDS.4, kb|g.261686.CDS.369, kb|g.261686.CDS.786